GCA_000026225.1 (dienerlab/2026_strain_course): spermidine biosynthesis I
Organism: an organism or community that the file does not name
4 reactions and 2 genes.

- H+ + S-Adenosyl-L-methionine → CO2 + S-Adenosylmethioninamine in the cytosol. S-adenosyl-L-methionine carboxy-lyase [(5-deoxy-5-adenosyl)(3-aminopropyl)methylsulfonium-forming] (EC 4.1.1.50), encoded by CU928158_2_135. KEGG R00178; MetaNetX MNXR95455.
- S-Adenosylmethioninamine + Putrescine ⇌ H+ + 5-Methylthioadenosine + Spermidine in the cytosol. S-Adenosylmethioninamine:putrescine 3-aminopropyltransferase (EC 2.5.1.16), encoded by CU928158_2_136. KEGG R01920; MetaNetX MNXR95860.
- S-Adenosylmethioninamine + Spermidine ⇌ H+ + 5-Methylthioadenosine + Spermine in the cytosol. S-adenosylmethioninamine:spermidine 3-aminopropyltransferase (EC 2.5.1.22), encoded by CU928158_2_136. KEGG R02869; MetaNetX MNXR96042.
- S-Adenosylmethioninamine + Cadaverine ⇌ H+ + 5-Methylthioadenosine + Aminopropylcadaverine in the cytosol. S-adenosylmethioninamine:cadaverine 3-aminopropyltransferase (EC 2.5.1.16), encoded by CU928158_2_136. KEGG R08359; MetaNetX MNXR95867.